Phosphatidylethanolamine Biosynthesis PE(18:0/20:3(6,8,11)-OH(5)) (SMP0127237)

Organism: Homo sapiens
Category: Metabolic

Reactions among these elements
1. Ethanolamine + Adenosine triphosphate => O-Phosphoethanolamine + Adenosine diphosphate + Hydrogen Ion; enzyme: Choline/ethanolamine kinase (CHKA)
2. Cytidine triphosphate + O-Phosphoethanolamine => Pyrophosphate + CDP-ethanolamine; enzyme: Ethanolamine-phosphate cytidylyltransferase (PCYT2)

Proteins
Choline/ethanolamine kinase (CHKB, Q9Y259); Ethanolamine-phosphate cytidylyltransferase (PCYT2, Q99447); PhosphatidylSerine SYnthase; Choline/EthanolaminePhosphoTransferase

Genes in the diagram
CHKA, PTDSS1, PISD, CEPT1

Metabolites
Adenosine diphosphate; Adenosine triphosphate; Carbon dioxide; CDP-ethanolamine; Choline; Cytidine monophosphate; Cytidine triphosphate; Ethanolamine; Hydrogen Ion; L-Serine; O-Phosphoethanolamine; Phosphatidylcholine; Pyrophosphate

Summary
Phosphatidylethanolamines (PE) are a class of phospholipids that incorporate a phosphoric acid headgroup into a diacylglycerol backbone. They are the second most abundant phospholipid in eukaryotic cell membranes, and contrary to phosphatidylcholine, it is concentrated with phosphatidylserine in the cell membrane's inner leaflet. In Homo sapiens, there exist two phosphatidylethanolamine biosynthesis pathways. In the visualization, all enzymes that are dark green in colour are membrane-localized. The first pathway synthesizes phosphatidylethanolamine from ethanolamine via the Kennedy pathway. First, the cytosol-localized enzyme choline/ethanolamine kinase catalyzes the conversion of choline into phosphocholine. Second, choline-phosphate cytidylyltransferase, localized to the endoplasmic reticulum membrane, catalyzes the conversion of phosphocholine to CDP-choline. Last, choline/ethanolaminephosphotransferase catalyzes phosphatidylcholine biosynthesis from CDP-choline. It requires either magnesium or manganese ions as cofactors. Phosphatidylethanolamine is also synthesized from phosphatidylserine at the mitochondrial inner membrane by phosphatidylserine decarboxylase. Phosphatidylserine, itself, is synthesized using a base-exchange reaction with phosphatidylcholine. This reaction is catalyzed by phosphatidylserine synthase which is located in the endoplasmic reticulum membrane.

References
PMID 22791820, PMID 10893425, PMID 19915674, PMID 1618328, PMID 16554811, PMID 15489334, PMID 9083101, PMID 14702039